One subsystem of SRR9206171.asm1 (Gibbons-Lab/2021_microbiome_course_data), a genome-scale metabolic model of an organism or community that the file does not name: 3 reactions and 2 genes.
The model file names no subsystems; reactions are grouped by the subsystem or pathway that their identifiers have in BiGG, VMH, KEGG or MetaCyc, so a group may be only a fragment of its pathway.

reaction | equation | compartment | EC | gene rule | PMID
Alpha-N-arabinofuranosidase | Alpha-L-Arabinan (3 subunits) + 2 H2O => 3 L-Arabinose | extracellular space | - | k141_44_21 | -
D-arabinitol transport in via proton symporter | D-Arabitol [extracellular space] + H+ [extracellular space] => D-Arabitol [cytosol] + H+ [cytosol] | several | - | k141_47_204 | -
D-arabitol dehydrogenase | D-Arabitol + NAD+ <=> H+ + NADH + D-Xylulose | cytosol | 1.1.1.11 | - | -

Genes: k141_44_21, k141_47_204

Subsystem: Pentose and glucuronate interconversions